Terpenoid backbone biosynthesis in Staphylococcus capitis
Subsystem of 29388.0 (lanl/friendlyNets), a genome-scale metabolic model of Staphylococcus capitis. It holds 10 reactions and 9 genes.
The model file names no subsystems; reactions are grouped by the subsystem or pathway that their identifiers have in BiGG, VMH, KEGG or MetaCyc, so a group may be only a fragment of its pathway.

1. (R)-Mevalonate:NADP+ oxidoreductase (CoA acylating) (rxn01501_c0), EC 1.1.1.34
   2 NADPH + 2 H+ + HMG-CoA => Mevalonic acid + 2 NADP + CoA  (cytosol)
   Genes: WP_256277530.1

2. ATP:(R)-mevalonate 5-phosphotransferase (rxn01607_c0), EC 2.7.1.36
   ATP + Mevalonic acid => 5-phosphomevalonate + ADP + H+  (cytosol)
   Genes: WP_002452522.1

3. ATP:(R)-5-phosphomevalonate phosphotransferase (rxn02322_c0), EC 2.7.4.2
   ATP + H+ + 5-phosphomevalonate => ADP + 5-diphosphomevalonate  (cytosol)
   Genes: WP_002452524.1

4. ATP:(R)-5-diphosphomevalonate carboxy-lyase (adding ATP; isopentenyl-diphosphate-forming) (rxn00829_c0), EC 4.1.1.33
   5-diphosphomevalonate + ATP => ADP + Phosphate + CO2 + Isopentenyldiphosphate  (cytosol)
   Genes: WP_002452523.1

5. Isopentenyl-diphosphate delta3-delta2-isomerase (rxn00830_c0), EC 5.3.3.2
   Isopentenyldiphosphate <=> DMAPP  (cytosol)
   Genes: WP_002453873.1 or WP_267263493.1

6. Dimethylallyl-diphosphate:isopentenyl-diphosphate (rxn01213_c0), EC 2.5.1.1
   Isopentenyldiphosphate + DMAPP => PPi + H+ + Geranyldiphosphate  (cytosol)

7. Geranyl-diphosphate:isopentenyl-diphosphate geranyltrans-transferase (rxn01466_c0), EC 2.5.1.10
   Geranyldiphosphate + Isopentenyldiphosphate => PPi + H+ + Farnesyldiphosphate  (cytosol)
   Genes: WP_029625705.1

8. (2E,6E)-farnesyl-diphosphate:isopentenyl-diphosphate farnesyltranstransferase (adding 4 isopentenyl units) (rxn16108_c0), EC 2.5.1.30
   4 Isopentenyldiphosphate + Farnesyldiphosphate => 4 PPi + 4 H+ + all-trans-Heptaprenyl diphosphate  (cytosol)
   Genes: WP_002433857.1 or WP_267263337.1

9. (2E,6E)-farnesyl-diphosphate:isopentenyl-diphosphate cistransferase (adding 8 isopentenyl units) (rxn04308_c0), EC 2.5.1.31
   7 Isopentenyldiphosphate + trans,trans,cis-Geranylgeranyl diphosphate => 7 PPi + 7 H+ + Bactoprenyl diphosphate  (cytosol)

10. isopentenyl phosphate kinase (rxn20839_c0), EC 2.7.4.-, 2.7.4.26
   ATP + H+ + Isopentenyl phosphate => ADP + Isopentenyldiphosphate  (cytosol)

Genes: WP_002453873.1, WP_267263493.1, WP_256277530.1, WP_002452523.1, WP_002452522.1, WP_002452524.1, WP_029625705.1, WP_002433857.1, WP_267263337.1